359786.13 (emmamglass/PATHGENN): Fructose and mannose metabolism
Organism: Staphylococcus aureus subsp. aureus JH9
9 reactions and 16 genes.
The model file names no subsystems; reactions are grouped by the subsystem or pathway that their identifiers have in BiGG, VMH, KEGG or MetaCyc, so a group may be only a fragment of its pathway.
The model names genes by KEGG entries, such as pcay:FRD00_24375. These are probably homologs, not this organism's own genes.

reaction | equation | compartment | EC | gene rule | PMID
D-Allose-6-Phosphate Aldose-Ketose-Isomerase | D-Allose 6-phosphate <-> Allulose 6-phosphate | cytosol | 5.3.1.- | pcay:FRD00_24375 or tmt:Tmath_0186 | -
D-Mannitol-1-Phosphate:Nad+ 5-Oxidoreductase | D-mannitol-1-phosphate + NAD <-> NADH + H+ + 6-O-phosphonato-beta-D-fructofuranose | cytosol | 1.1.1.140 | sau:SA1963 | -
D-mannose-6-phosphate aldose-ketose-isomerase | D-mannose-6-phosphate <-> 6-O-phosphonato-beta-D-fructofuranose | cytosol | 5.3.1.8 | sau:SA2435 or sau:SA1945 | -
ATP:D-fructose 6-phosphotransferase | ATP + D-Fructose <-> ADP + H+ + 6-O-phosphonato-beta-D-fructofuranose | cytosol | 2.7.1.1, 2.7.1.4 | sau:SA1845 | -
Protein-N(pai)-phosphohistidine:sugar N(pai)-phosphotransferase | D-Mannitol + Protein N-pros-phosphohistidine <-> 1-O-phosphonato-D-mannitol + Protein histidine | cytosol | 2.7.1.69 | sau:SA1960 or sau:SA1962 or dat:HRM2_08670 | -
Protein-N(pai)-phosphohistidine:sugar N(pai)-phosphotransferase | D-Fructose + Protein N-pros-phosphohistidine <-> D-fructose-1-phosphate + Protein histidine | cytosol | 2.7.1.69 | sau:SA0655 or sah:SaurJH1_2721 | -
D-Fructose 1-phosphate D-glyceraldehyde-3-phosphate-lyase | D-fructose-1-phosphate <-> D-Glyceraldehyde + Glycerone-phosphate | cytosol | 4.1.2.13 | sau:SA2399 or sau:SA1927 | -
Fructose-1-Phosphate Kinase | ATP + D-fructose-1-phosphate <-> ADP + H+ + D-fructose-1,6-bisphosphate | cytosol | 2.7.1.56 | sau:SA0654 | -
D-Glucitol:NAD+ 2-oxidoreductase | Sorbitol + NAD <-> NADH + H+ + D-Fructose | cytosol | 1.1.1.124, 1.1.1.138, 1.1.1.14 | sau:SA0240 or sah:SaurJH1_0239 | -

Genes: sau:SA2399, sau:SA1927, pcay:FRD00_24375, tmt:Tmath_0186, sau:SA1963, sau:SA2435, sau:SA1945, sau:SA0655, sah:SaurJH1_2721, sau:SA1960, sau:SA1962, dat:HRM2_08670, sau:SA1845, sau:SA0240, sah:SaurJH1_0239, sau:SA0654